One subsystem of EMBL GEMs Anaerosalibacter massiliensis, a genome-scale metabolic model of Anaerosalibacter massiliensis: 6 reactions and 2 genes.
The model file names no subsystems; reactions are grouped by the subsystem or pathway that their identifiers have in BiGG, VMH, KEGG or MetaCyc, so a group may be only a fragment of its pathway.

- H2O + 3'-AMP => Adenosine + Phosphate in the cytosol. 3  nucleotidase  3  AMP (EC 3.1.3.6), encoded by WP_050069906.1.
- H2O + 3'-UMP => Phosphate + Uridine in the cytosol. 3  nucleotidase  3  UMP (EC 3.1.3.6), encoded by WP_050069906.1.
- H2O + 3'-cmp => Cytidine + Phosphate in the cytosol. 3  nucleotidase  3  cMP (EC 3.1.3.6), encoded by WP_050069906.1.
- H2O + 3'-GMP => Guanosine + Phosphate in the cytosol. 3  nucleotidase  guanosine 3  phosphate (EC 3.1.3.6), encoded by WP_050069906.1.
- ATP + 2-(Formamido)-N1-(5-phospho-D-ribosyl)acetamidine => ADP + 5-amino-1-(5-phospho-D-ribosyl)imidazole + H+ + Phosphate in the cytosol. Phosphoribosylaminoimidazole synthetase (EC 6.3.3.1), encoded by WP_042678624.1.
- 2 H2O + O2 + Urate => Allantoin + CO2 + Hydrogen peroxide in the cytosol. Uricase (EC 1.7.3.3), no gene assigned.

Subsystem: Nucleotides and nucleic acids